Pathway: Butanoate metabolism - Helicobacter pylori SJM180
KEGG pathway hpm00650
Organism: Helicobacter pylori SJM180 (Prokaryotes > Bacteria > Campylobacterota > Helicobacter)
Projected from a reference pathway through KEGG orthologs, so not all of it need apply to this organism.
Class: Metabolism > Carbohydrate metabolism

Reactions:
Acetyl-CoA <=> Acetoacetyl-CoA. 2 Acetyl-CoA <=> CoA + Acetoacetyl-CoA (R00238, EC 2.3.1.9). Catalysed by acetyl-CoA C-acetyltransferase: HPSJM_03500.
Acetoacetate <=> Acetoacetyl-CoA. Succinyl-CoA + Acetoacetate <=> Succinate + Acetoacetyl-CoA (R00410, EC 2.8.3.5). Catalysed by 3-oxoacid CoA-transferase subunit A: HPSJM_03505; 3-oxoacid CoA-transferase subunit B: HPSJM_03510.
Succinate <=> Fumarate. Quinone + Succinate <=> Hydroquinone + Fumarate (R02164, EC 1.3.5.1). Catalysed by succinate dehydrogenase flavoprotein subunit: HPSJM_01045; succinate dehydrogenase iron-sulfur subunit: frdB (HPSJM_01040); succinate dehydrogenase subunit C: HPSJM_01050.
Pyruvate => Acetyl-CoA. 2 Reduced ferredoxin + Acetyl-CoA + CO2 + 2 H+ <=> 2 Oxidized ferredoxin + Pyruvate + CoA (R01196, EC 1.2.7.1, 1.2.7.11). Catalysed by pyruvate ferredoxin oxidoreductase alpha subunit: porA (HPSJM_05490); pyruvate ferredoxin oxidoreductase beta subunit: HPSJM_05495; pyruvate ferredoxin oxidoreductase delta subunit: porD (HPSJM_05485); 2-oxoglutarate/2-oxoacid ferredoxin oxidoreductase subunit alpha: oorA (HPSJM_02985); 2-oxoglutarate/2-oxoacid ferredoxin oxidoreductase subunit beta: oorB (HPSJM_02990).
